One subsystem of 1737424.61 (emmamglass/ProbioticsAndWomensHealth), a genome-scale metabolic model of Blautia massiliensis (ex Durand et al. 2017): 4 reactions and 2 genes.
The model file names no subsystems; reactions are grouped by the subsystem or pathway that their identifiers have in BiGG, VMH, KEGG or MetaCyc, so a group may be only a fragment of its pathway.
Gene identifiers with a prefix, such as cml:BN424_2909, appear to be sequence matches in KEGG and can belong to other species.

1. Glycochenodeoxycholate amidohydrolase, EC 3.5.1.24
   Glycochenodeoxycholate + H2O <-> Chenodiol + Glycine  (cytosol)
   Genes: cml:BN424_2909 or liv:LIV_2050

2. Glycocholate amidohydrolase, EC 3.5.1.24
   Glycocholate + H2O <-> Cholate + Glycine  (cytosol)
   Genes: cml:BN424_2909 or liv:LIV_2050

3. Taurocholate amidohydrolase, EC 3.5.1.24
   Taurocholate + H2O <-> Taurine + Cholate  (cytosol)
   Genes: cml:BN424_2909 or liv:LIV_2050

4. chenodeoxycholoyltaurine amidohydrolase, EC 3.5.1.24, 3.5.1.74
   Taurochenodeoxycholate + H2O <-> Taurine + Chenodiol  (cytosol)
   Genes: cml:BN424_2909 or liv:LIV_2050

Genes: cml:BN424_2909, liv:LIV_2050

Subsystem: Primary bile acid biosynthesis